L-histidine biosynthesis in an organism or community that the file does not name
Subsystem of miBC2022_Pumilibacter_muris_CLA_AA_M08-draft (thh32/MiMiC2), a genome-scale metabolic model of an organism or community that the file does not name. It holds 10 reactions and 8 genes.

- 2-Oxoglutarate + L-Phenylalanine <-> L-Glutamate + Phenylpyruvate in the cytosol. L-Phenylalanine:2-oxoglutarate aminotransferase (EC 2.6.1.1, 2.6.1.57, 2.6.1.27), encoded by NODE_2_length_407529_cov_358.911617_253705_252524 or NODE_2_length_407529_cov_358.911617_192367_191366 or NODE_3_length_264418_cov_367.729160_204916_205986.
- 2-Oxoglutarate + L-Tyrosine <-> L-Glutamate + p-hydroxyphenylpyruvate in the cytosol. L-Tyrosine:2-oxoglutarate aminotransferase (EC 2.6.1.1), encoded by NODE_2_length_407529_cov_358.911617_253705_252524 or NODE_2_length_407529_cov_358.911617_192367_191366 or NODE_3_length_264418_cov_367.729160_204916_205986.
- 2-Oxoglutarate + L-histidinol-phosphate <-> L-Glutamate + imidazole acetol-phosphate in the cytosol. 5-Amino-2-oxopentanoate:2-oxoglutarate aminotransferase (EC 2.6.1.9), encoded by NODE_2_length_407529_cov_358.911617_192367_191366.
- 2 H+ + L-Glutamate + D-erythro-imidazol-glycerol-phosphate + AICAR <-> L-Glutamine + phosphoribulosylformimino-AICAR-phosphate in the cytosol. Imidazole-glycerol-3-phosphate synthase (EC 4.3.2.10), encoded by NODE_12_length_27404_cov_357.695649_2033_2782.
- H+ + phosphoribosylformiminoaicar-phosphate <-> phosphoribulosylformimino-AICAR-phosphate in the cytosol. N-(5'-Phospho-D-ribosylformimino)-5-amino-1- (5''-phospho-D-ribosyl)-4-imidazolecarboxamide ketol-isomerase (EC 5.3.1.16), encoded by NODE_1_length_542186_cov_348.989008_300517_301227.
- ATP + PRPP -> H+ + PPi + Phosphoribosyl-ATP in the cytosol. 1-(5-phospho-D-ribosyl)-ATP:diphosphate phospho-alpha-D-ribosyl-transferase (EC 2.4.2.17), encoded by NODE_1_length_542186_cov_348.989008_298033_298629.
- H2O + 2 NAD + L-Histidinol -> 3 H+ + 2 NADH + L-Histidine in the cytosol. L-Histidinol:NAD+ oxidoreductase (EC 1.1.1.23), encoded by NODE_1_length_542186_cov_348.989008_298662_299927.
- NAD + L-Histidinol <-> H+ + NADH + L-Histidinal in the cytosol. L-Histidinol:NAD+ oxidoreductase (EC 1.1.1.23), encoded by NODE_1_length_542186_cov_348.989008_298662_299927.
- H2O + NAD + L-Histidinal -> 2 H+ + NADH + L-Histidine in the cytosol. L-Histidinal:NAD+ oxidoreductase (EC 1.1.1.23), encoded by NODE_1_length_542186_cov_348.989008_298662_299927.
- D-erythro-imidazol-glycerol-phosphate -> H2O + imidazole acetol-phosphate in the cytosol. D-erythro-1-(Imidazol-4-yl)glycerol 3-phosphate hydro-lyase (EC 4.2.1.19), encoded by NODE_1_length_542186_cov_348.989008_299942_300514.

Genes: NODE_2_length_407529_cov_358.911617_253705_252524, NODE_2_length_407529_cov_358.911617_192367_191366, NODE_3_length_264418_cov_367.729160_204916_205986, NODE_1_length_542186_cov_348.989008_298033_298629, NODE_1_length_542186_cov_348.989008_298662_299927, NODE_1_length_542186_cov_348.989008_299942_300514, NODE_12_length_27404_cov_357.695649_2033_2782, NODE_1_length_542186_cov_348.989008_300517_301227